One subsystem of output_orthofinder_from_LF82 (PaulineGHG/aucomana), a genome-scale metabolic model of an organism or community that the file does not name: 11 reactions and 13 genes.

reaction | equation | compartment | EC | gene rule | PMID
enolase | 2-phospho-D-glycerate <-> H2O + phosphoenolpyruvate | cytosol | - | ECIAI1_2887 | -
Phosphoenolpyruvate synthase | H2O + ATP + pyruvate <-> 2 H+ + phosphate + phosphoenolpyruvate + AMP | cytosol | - | ECIAI1_1756 | -
phosphoglycerate mutase gpmB | 2-phospho-D-glycerate <-> 3-phospho-D-glycerate | cytosol | - | ECIAI1_4620 | -
Phosphoglycerate kinase | 3-phospho-D-glycerate + ATP <-> 3-phospho-D-glyceroyl phosphate + ADP | cytosol | - | ECIAI1_3046 | -
glyceraldehyde-3-phosphate dehydrogenase c | D-glyceraldehyde 3-phosphate + phosphate + NAD+ <-> H+ + 3-phospho-D-glyceroyl phosphate + NADH | cytosol | - | (ECIAI1_1411) or (ECIAI1_1843) | -
Fructose-bisphosphate aldolase | β-D-fructose 1,6-bisphosphate <-> glycerone phosphate + D-glyceraldehyde 3-phosphate | cytosol | - | ECIAI1_3045 | -
Triosephosphate isomerase | D-glyceraldehyde 3-phosphate <-> glycerone phosphate | cytosol | - | ECIAI1_4124 | -
Fructose-1,6-bisphosphatase class II glpX | β-D-fructose 1,6-bisphosphate + H2O -> phosphate + β-D-fructofuranose 6-phosphate | cytosol | - | (ECIAI1_4464) or (ECIAI1_4130) | -
glucose-6-phosphate isomerase | D-glucopyranose 6-phosphate <-> β-D-fructofuranose 6-phosphate | cytosol | - | ECIAI1_4250 | -
Malate dehydrogenase | (S)-malate + NAD+ <-> oxaloacetate + NADH + H+ | cytosol | - | ECIAI1_3378 | -
Phosphoenolpyruvate carboxykinase [ATP] | oxaloacetate + ATP -> CO2 + phosphoenolpyruvate + ADP | cytosol | - | ECIAI1_3544 | -

Genes: ECIAI1_2887, ECIAI1_4620, ECIAI1_3045, ECIAI1_4464, ECIAI1_4130, ECIAI1_1411, ECIAI1_1843, ECIAI1_3378, ECIAI1_3544, ECIAI1_1756, ECIAI1_4250, ECIAI1_3046, ECIAI1_4124

Subsystem: gluconeogenesis I